A KEGG organism pathway
Organism: Devosia sp. I507 (Prokaryotes > Bacteria > Alphaproteobacteria > Devosia) (part 5 of 7)
Derived from the reference map by orthology, which does not show that the pathway is active here.

## Further reactions
* (Gal)1 (GlcNAc)2 (S)1 <=> (Gal)1 (GlcNAc)1 (S)1. G13074 + H2O <=> G01391 + N-Acetyl-D-glucosamine (R07809, EC 3.2.1.52). Catalysed by hexosaminidase: C4375_05300.
* (Gal)1 (GlcNAc)2 (S)2 <=> (Gal)1 (GlcNAc)1 (S)1. G13073 + H2O <=> G01391 + N-Acetyl-D-glucosamine 6-sulfate (R07810, EC 3.2.1.52). Catalysed by hexosaminidase: C4375_05300.
* S-Adenosyl-L-homocysteine <=> S-Ribosyl-L-homocysteine. S-Adenosyl-L-homocysteine + H2O <=> S-Ribosyl-L-homocysteine + Adenine (R00194, EC 3.2.2.9). Catalysed by adenosylhomocysteine nucleosidase: C4375_17300.
* 7,8-Dihydroneopterin 3'-triphosphate <=> 6-Pyruvoyltetrahydropterin. 7,8-Dihydroneopterin 3'-triphosphate <=> 6-Pyruvoyltetrahydropterin + Triphosphate (R04286, EC 4.2.3.12). Catalysed by 6-pyruvoyltetrahydropterin/6-carboxytetrahydropterin synthase: queD.
* N-Acetyl-D-mannosamine <=> N-Acetyl-D-mannosamine 6-phosphate. ATP + N-Acetyl-D-mannosamine <=> ADP + N-Acetyl-D-mannosamine 6-phosphate (R02705, EC 2.7.1.60). Catalysed by N-acetylmannosamine-6-phosphate 2-epimerase / N-acetylmannosamine kinase: C4375_16425.
* Ammonia <=> L-Glutamine. ATP + L-Glutamate + Ammonia <=> ADP + Orthophosphate + L-Glutamine (R00253, EC 6.3.1.2). Catalysed by glutamine synthetase: C4375_12445, glnA (C4375_18285).
* (2R)-3-Sulfolactate <=> 3-Sulfopyruvate. (2R)-3-Sulfolactate + NAD+ <=> 3-Sulfopyruvate + NADH + H+ (R07136, EC 1.1.1.337, 1.1.1.37). Catalysed by malate dehydrogenase: mdh; L-2-hydroxycarboxylate dehydrogenase (NAD+): C4375_14185.
* L-Tyrosine <=> 3-(4-Hydroxyphenyl)pyruvate. L-Tyrosine + 2-Oxoglutarate <=> 3-(4-Hydroxyphenyl)pyruvate + L-Glutamate (R00734, EC 2.6.1.1, 2.6.1.9). Catalysed by aspartate aminotransferase: C4375_13750; aspartate aminotransferase: C4375_03325; histidinol-phosphate aminotransferase: C4375_09075, C4375_15060.
* 4-Fumarylacetoacetate <=> Acetoacetate + Fumarate. Acetoacetate + Fumarate <=> 4-Fumarylacetoacetate + H2O (R01364, EC 3.7.1.2). Catalysed by fumarylacetoacetate (FAA) hydrolase: C4375_01060.
* 3-Oxopropanoate <=> Acetyl-CoA. 3-Oxopropanoate + CoA + NAD+ <=> Acetyl-CoA + CO2 + NADH + H+ (R00705, EC 1.2.1.18, 1.2.1.27). Catalysed by malonate-semialdehyde dehydrogenase (acetylating) / methylmalonate-semialdehyde dehydrogenase: mmsA (C4375_06410).
* 3-Oxopropanoate <=> Acetyl-CoA. 3-Oxopropanoate + CoA + NADP+ <=> Acetyl-CoA + CO2 + NADPH + H+ (R00706, EC 1.2.1.18). Catalysed by malonate-semialdehyde dehydrogenase (acetylating) / methylmalonate-semialdehyde dehydrogenase: mmsA.
* O-Phospho-L-homoserine <=> L-Threonine. O-Phospho-L-homoserine + H2O <=> L-Threonine + Orthophosphate (R01466, EC 4.2.3.1). Catalysed by threonine synthase: C4375_02825.
* Nitrate <=> Nitrite. 2 Ferrocytochrome + Nitrate <=> 2 Ferricytochrome + Nitrite + H2O (R03071, EC 1.9.6.1). Catalysed by nitrate reductase (cytochrome): C4375_00535.
* D-Galacturonate <=> D-Tagaturonate (R01983, EC 5.3.1.12). Catalysed by glucuronate isomerase: C4375_03455.
* Acetoacetate <=> (R)-3-Hydroxybutanoate. (R)-3-Hydroxybutanoate + NAD+ <=> Acetoacetate + NADH + H+ (R01361, EC 1.1.1.30). Catalysed by 3-hydroxybutyrate dehydrogenase: C4375_10300.
* Uracil <=> (Z)-3-Ureidoacrylate peracid. Uracil + Reduced FMN + Oxygen <=> (Z)-3-Ureidoacrylate peracid + FMN (R09936, EC 1.14.99.46). Catalysed by pyrimidine oxygenase: rutA (C4375_16505), rutA (C4375_16510), rutA (C4375_16515), rutA (C4375_16520).
* L-Serine <=> Pyruvate. L-Serine <=> Pyruvate + Ammonia (R00220, EC 4.3.1.17, 4.3.1.19). Catalysed by L-serine dehydratase: C4375_09790; threonine dehydratase: ilvA.
* 3-Aminopropanal <=> beta-Alanine. 3-Aminopropanal + NAD+ + H2O <=> beta-Alanine + NADH + H+ (R00904, EC 1.2.1.3). Catalysed by aldehyde dehydrogenase (NAD+): C4375_04530.
* 1D-myo-Inositol 3-phosphate <=> myo-Inositol. 1D-myo-Inositol 3-phosphate + H2O <=> myo-Inositol + Orthophosphate (R01187, EC 3.1.3.25). Catalysed by myo-inositol-1(or 4)-monophosphatase: C4375_01950, C4375_02915, C4375_06530, C4375_11275, C4375_12020.
* N4-Acetylaminobutanal <=> 4-Acetamidobutanoate. N4-Acetylaminobutanal + NAD+ + H2O <=> 4-Acetamidobutanoate + NADH + H+ (R05050, EC 1.2.1.3). Catalysed by aldehyde dehydrogenase (NAD+): C4375_04530.
* gamma-L-Glutamylputrescine <=> gamma-Glutamyl-gamma-aminobutyraldehyde. gamma-L-Glutamylputrescine + H2O + Oxygen <=> gamma-Glutamyl-gamma-aminobutyraldehyde + Ammonia + Hydrogen peroxide (R07415, EC 1.4.3.-). Catalysed by gamma-glutamylputrescine oxidase: C4375_12440.
* 6-Phospho-D-gluconate <=> 2-Dehydro-3-deoxy-6-phospho-D-gluconate. 6-Phospho-D-gluconate <=> 2-Dehydro-3-deoxy-6-phospho-D-gluconate + H2O (R02036, EC 4.2.1.12). Catalysed by phosphogluconate dehydratase: C4375_03000.
* 2-Oxo-2,3-dihydrofuran-5-acetate <=> 3-Oxoadipate. 2-Oxo-2,3-dihydrofuran-5-acetate + H2O <=> 3-Oxoadipate (R02991, EC 3.1.1.24). Catalysed by 3-oxoadipate enol-lactonase: pcaD (C4375_05430).
* 1-Acyl-sn-glycerol 3-phosphate <=> Phosphatidate. Phosphatidate + CoA <=> 1-Acyl-sn-glycerol 3-phosphate + Acyl-CoA (R02241, EC 2.3.1.51). Catalysed by 1-acyl-sn-glycerol-3-phosphate acyltransferase: C4375_09100.
* 2,5-Dioxopentanoate <=> 2-Oxoglutarate. 2,5-Dioxopentanoate + NADP+ + H2O <=> 2-Oxoglutarate + NADPH + H+ (R00264, EC 1.2.1.3). Catalysed by aldehyde dehydrogenase (NAD+): C4375_04530.
* (S)-1-Pyrroline-5-carboxylate <=> L-Proline. L-Proline + NAD+ <=> (S)-1-Pyrroline-5-carboxylate + NADH + H+ (R01248, EC 1.5.1.2). Catalysed by pyrroline-5-carboxylate reductase: C4375_13495.
* 3-(Methylthio)acryloyl-CoA <=> Methanethiol + Acetaldehyde. 3-(Methylthio)acryloyl-CoA + 2 H2O <=> Acetaldehyde + Methanethiol + CoA + CO2 (R10936, EC 4.2.1.155). Catalysed by (methylthio)acryloyl-CoA hydratase: C4375_05470.
* Prephenate <=> Phenylpyruvate. Prephenate <=> Phenylpyruvate + H2O + CO2 (R01373, EC 4.2.1.51). Catalysed by prephenate dehydratase: C4375_04415.
* Phenylpyruvate <=> L-Phenylalanine. L-Phenylalanine + 2-Oxoglutarate <=> Phenylpyruvate + L-Glutamate (R00694, EC 2.6.1.1, 2.6.1.9). Catalysed by aspartate aminotransferase: C4375_13750; aspartate aminotransferase: C4375_03325; histidinol-phosphate aminotransferase: C4375_09075, C4375_15060.
* Prephenate <=> 3-(4-Hydroxyphenyl)pyruvate. Prephenate + NAD+ <=> 3-(4-Hydroxyphenyl)pyruvate + CO2 + NADH + H+ (R01728, EC 1.3.1.12). Catalysed by cyclohexadieny/prephenate dehydrogenase: C4375_09080.
* Succinate semialdehyde <=> Succinate. Succinate semialdehyde + NAD+ + H2O <=> Succinate + NADH + H+ (R00713, EC 1.2.1.16). Catalysed by succinate-semialdehyde dehydrogenase / glutarate-semialdehyde dehydrogenase: C4375_14195.
* Succinate semialdehyde <=> Succinate. Succinate semialdehyde + NADP+ + H2O <=> Succinate + NADPH + H+ (R00714, EC 1.2.1.16, 1.2.1.79). Catalysed by succinate-semialdehyde dehydrogenase / glutarate-semialdehyde dehydrogenase: C4375_14195.
* L-Arogenate <=> L-Tyrosine. L-Arogenate + NAD+ <=> L-Tyrosine + CO2 + NADH + H+ (R00732, EC 1.3.1.43). Catalysed by cyclohexadieny/prephenate dehydrogenase: C4375_09080.
* alpha-D-Glucose 6-phosphate <=> D-Glucose 1-phosphate. D-Glucose 1-phosphate <=> alpha-D-Glucose 6-phosphate (R00959, EC 5.4.2.2). Catalysed by phosphoglucomutase: C4375_14370.
* Phosphatidate <=> CDP-diacylglycerol. CTP + Phosphatidate <=> Diphosphate + CDP-diacylglycerol (R01799, EC 2.7.7.41). Catalysed by phosphatidate cytidylyltransferase: C4375_18090.
* L-Arogenate <=> L-Phenylalanine. L-Arogenate <=> L-Phenylalanine + H2O + CO2 (R00691, EC 4.2.1.51). Catalysed by prephenate dehydratase: C4375_04415.
* UDP-glucuronate <=> UDP-D-xylose. UDP-glucuronate <=> UDP-D-xylose + CO2 (R01384, EC 4.1.1.35). Catalysed by UDP-glucuronate decarboxylase: C4375_05590.
* Betaine aldehyde <=> Betaine. Betaine aldehyde + NAD+ + H2O <=> Betaine + NADH + 2 H+ (R02565, EC 1.2.1.8). Catalysed by betaine-aldehyde dehydrogenase: C4375_12400.
* Betaine aldehyde <=> Betaine. Betaine aldehyde + NADP+ + H2O <=> Betaine + NADPH + 2 H+ (R02566, EC 1.2.1.8). Catalysed by betaine-aldehyde dehydrogenase: C4375_12400.
* Hexadecanoic acid <=> Palmitoyl-CoA. ATP + Hexadecanoic acid + CoA <=> AMP + Palmitoyl-CoA + Diphosphate (R01280, EC 6.2.1.3). Catalysed by long-chain-fatty-acid---CoA ligase: C4375_10135.
* Ubiquinone + NADH + H+ => Ubiquinol + NAD+. Ubiquinone + NADH + H+ + 4 H+ <=> Ubiquinol + NAD+ + 4 H+ (R11945, EC 7.1.1.2). Catalysed by NADH-quinone oxidoreductase subunit A: C4375_18230; NADH-quinone oxidoreductase subunit B: C4375_18225; NADH-quinone oxidoreductase subunit C: C4375_18220; NADH-quinone oxidoreductase subunit D: C4375_18215; NADH-quinone oxidoreductase subunit E: C4375_18210; NADH-quinone oxidoreductase subunit F: C4375_18200; NADH-quinone oxidoreductase subunit G: C4375_18195; NADH-quinone oxidoreductase subunit H: C4375_18190; NADH-quinone oxidoreductase subunit I: C4375_18185; NADH-quinone oxidoreductase subunit J: C4375_18180; NADH-quinone oxidoreductase subunit K: C4375_18175; NADH-quinone oxidoreductase subunit L: C4375_18170; NADH-quinone oxidoreductase subunit M: C4375_18165; NADH-quinone oxidoreductase subunit N: C4375_18160.
* D-Ribose 5-phosphate <=> 5-Phospho-alpha-D-ribose 1-diphosphate. ATP + D-Ribose 5-phosphate <=> AMP + 5-Phospho-alpha-D-ribose 1-diphosphate (R01049, EC 2.7.6.1). Catalysed by ribose-phosphate pyrophosphokinase: C4375_13435, C4375_17690.
* 2-Oxoadipate <=> Glutaryl-CoA. 2-Oxoadipate + CoA + NAD+ <=> Glutaryl-CoA + CO2 + NADH + H+ (R01933, EC 1.2.1.-). Catalysed by dihydrolipoyl dehydrogenase: C4375_12795, lpdA; 2-oxoglutarate dehydrogenase E2 component (dihydrolipoamide succinyltransferase): C4375_12775.
* Malonyl-[acyl-carrier protein] + Hexadecanoyl-[acp] <=> 3-Oxostearoyl-[acp]. Hexadecanoyl-[acp] + Malonyl-[acyl-carrier protein] <=> 3-Oxostearoyl-[acp] + Acyl-carrier protein + CO2 (R07762, EC 2.3.1.179, 2.3.1.41). Catalysed by 3-oxoacyl-[acyl-carrier-protein] synthase I: C4375_06845; 3-oxoacyl-[acyl-carrier-protein] synthase II: fabF.
* 3-Oxostearoyl-[acp] <=> (3R)-3-Hydroxyoctadecanoyl-[acyl-carrier protein]. 3-Oxostearoyl-[acp] + NADPH + H+ <=> (3R)-3-Hydroxyoctadecanoyl-[acyl-carrier protein] + NADP+ (R07763, EC 1.1.1.100). Catalysed by 3-oxoacyl-[acyl-carrier protein] reductase: fabG, C4375_00190, C4375_01945.
* (3R)-3-Hydroxyoctadecanoyl-[acyl-carrier protein] <=> (2E)-Octadecenoyl-[acp]. (3R)-3-Hydroxyoctadecanoyl-[acyl-carrier protein] <=> (2E)-Octadecenoyl-[acp] + H2O (R07764, EC 2.3.1.-, 4.2.1.-). Catalysed by 3-hydroxyacyl-[acyl-carrier-protein] dehydratase: fabZ.
* Retinol <=> Retinal. Retinol + NAD+ <=> Retinal + NADH + H+ (R02124, EC 1.1.1.1). Catalysed by S-(hydroxymethyl)glutathione dehydrogenase / alcohol dehydrogenase: C4375_16170.
* CoA <=> Acyl-carrier protein. CoA + Apo-[acyl-carrier protein] <=> Adenosine 3',5'-bisphosphate + Acyl-carrier protein (R01625, EC 2.7.8.7). Catalysed by holo-[acyl-carrier protein] synthase: C4375_19330.
* Pantetheine 4'-phosphate <=> Dephospho-CoA. Dephospho-CoA + H2O <=> Pantetheine 4'-phosphate + AMP (R03036, EC 3.6.1.9). Catalysed by nucleoside triphosphate diphosphatase: C4375_17850.
* Acetoacetyl-CoA <=> Acetoacetate. Succinyl-CoA + Acetoacetate <=> Succinate + Acetoacetyl-CoA (R00410, EC 2.8.3.5). Catalysed by 3-oxoacid CoA-transferase subunit A: C4375_10270; 3-oxoacid CoA-transferase subunit B: C4375_10265.
* (S)-3-Hydroxybutanoyl-CoA <=> (R)-3-Hydroxybutanoyl-CoA (R03276, EC 5.1.2.3). Catalysed by 3-hydroxyacyl-CoA dehydrogenase / enoyl-CoA hydratase / 3-hydroxybutyryl-CoA epimerase: C4375_10145.
* Crotonoyl-CoA <=> Butanoyl-CoA. Butanoyl-CoA + NAD+ <=> Crotonoyl-CoA + NADH + H+ (R01171, EC 1.3.1.44). Catalysed by enoyl-[acyl-carrier protein] reductase / trans-2-enoyl-CoA reductase (NAD+): C4375_12650.
* 3-Oxopropanoate <=> beta-Alanine. L-Alanine + 3-Oxopropanoate <=> Pyruvate + beta-Alanine (R00907, EC 2.6.1.18). Catalysed by beta-alanine--pyruvate transaminase: C4375_06415.
* L-Glutamate <=> L-Glutamine. L-Glutamine + H2O <=> L-Glutamate + Ammonia (R00256, EC 3.5.1.2, 6.3.5.5). Catalysed by carbamoyl-phosphate synthase large subunit: C4375_13820; carbamoyl-phosphate synthase small subunit: C4375_13970; phosphoribosylformylglycinamidine synthase subunit PurQ / glutaminase: C4375_15605.
* 2-Oxoglutarate <=> L-Glutamate. 2 L-Glutamate + NADP+ <=> L-Glutamine + 2-Oxoglutarate + NADPH + H+ (R00114, EC 1.4.1.13). Catalysed by glutamate synthase (NADPH) large chain: C4375_09965; glutamate synthase (NADPH) small chain: gltD.
* L-Glutamate <=> (S)-1-Pyrroline-5-carboxylate. (S)-1-Pyrroline-5-carboxylate + NAD+ + 2 H2O <=> L-Glutamate + NADH + H+ (R00707, EC 1.2.1.88). Catalysed by RHH-type transcriptional regulator, proline utilization regulon repressor / proline dehydrogenase / delta 1-pyrroline-5-carboxylate dehydrogenase: C4375_01900.
* 2-Oxoglutarate <=> L-Glutamate. L-Glutamate + NAD+ + H2O <=> 2-Oxoglutarate + Ammonia + NADH + H+ (R00243, EC 1.4.1.2). Catalysed by glutamate dehydrogenase: C4375_00965.
* Glyoxylate <=> Glycolate. Glycolate + NADP+ <=> Glyoxylate + NADPH + H+ (R00465, EC 1.1.1.79). Catalysed by glyoxylate/hydroxypyruvate reductase: C4375_04425.
* (4R)-4-Hydroxy-2-oxoglutarate <=> L-erythro-4-Hydroxyglutamate. L-erythro-4-Hydroxyglutamate + 2-Oxoglutarate <=> (4R)-4-Hydroxy-2-oxoglutarate + L-Glutamate (R05052, EC 2.6.1.1). Catalysed by aspartate aminotransferase: C4375_13750; aspartate aminotransferase: C4375_03325.
* L-erythro-4-Hydroxyglutamate <=> L-1-Pyrroline-3-hydroxy-5-carboxylate. L-1-Pyrroline-3-hydroxy-5-carboxylate + NAD+ + 2 H2O <=> L-erythro-4-Hydroxyglutamate + NADH + H+ (R04444, EC 1.2.1.88). Catalysed by RHH-type transcriptional regulator, proline utilization regulon repressor / proline dehydrogenase / delta 1-pyrroline-5-carboxylate dehydrogenase: C4375_01900.
* L-erythro-4-Hydroxyglutamate <=> L-1-Pyrroline-3-hydroxy-5-carboxylate. L-1-Pyrroline-3-hydroxy-5-carboxylate + NADP+ + 2 H2O <=> L-erythro-4-Hydroxyglutamate + NADPH + H+ (R04445, EC 1.2.1.88). Catalysed by RHH-type transcriptional regulator, proline utilization regulon repressor / proline dehydrogenase / delta 1-pyrroline-5-carboxylate dehydrogenase: C4375_01900.
* L-erythro-4-Hydroxyglutamate <=> L-4-Hydroxyglutamate semialdehyde. L-erythro-4-Hydroxyglutamate + NADH + H+ <=> L-4-Hydroxyglutamate semialdehyde + NAD+ + H2O (R05051, EC 1.2.1.88). Catalysed by RHH-type transcriptional regulator, proline utilization regulon repressor / proline dehydrogenase / delta 1-pyrroline-5-carboxylate dehydrogenase: C4375_01900.
* Hydroxypyruvate <=> 2-Hydroxy-3-oxopropanoate (R01394, EC 5.3.1.22). Catalysed by hydroxypyruvate isomerase: C4375_02140, C4375_10040.
* Glycine <=> L-Threonine. L-Threonine <=> Glycine + Acetaldehyde (R00751, EC 4.1.2.48). Catalysed by threonine aldolase: C4375_13805.
* L-Aspartate <=> D-Aspartate (R00491, EC 5.1.1.13). Catalysed by aspartate racemase: C4375_08360, C4375_10230.
* Pyruvate <=> (S)-Lactate. (S)-Lactate + 2 Ferricytochrome c <=> Pyruvate + 2 Ferrocytochrome c + 2 H+ (R00196, EC 1.1.2.3). Catalysed by L-lactate dehydrogenase (cytochrome): C4375_09840.
* Acetate <=> Acetyl adenylate. ATP + Acetate <=> Diphosphate + Acetyl adenylate (R00316, EC 6.2.1.1). Catalysed by acetyl-CoA synthetase: acs.
* Acetyl adenylate <=> Acetyl-CoA. Acetyl adenylate + CoA <=> AMP + Acetyl-CoA (R00236, EC 6.2.1.1). Catalysed by acetyl-CoA synthetase: acs.
* Acetaldehyde <=> Acetate. Acetaldehyde + NAD+ + H2O <=> Acetate + NADH + H+ (R00710, EC 1.2.1.3). Catalysed by aldehyde dehydrogenase (NAD+): C4375_04530.
* Acetaldehyde <=> Acetate. Acetaldehyde + NADP+ + H2O <=> Acetate + NADPH + H+ (R00711, EC 1.2.1.-). Catalysed by aldehyde dehydrogenase: C4375_16495.
* Methylphosphonate <=> alpha-D-Ribose 1-methylphosphonate 5-triphosphate. ATP + Methylphosphonate <=> alpha-D-Ribose 1-methylphosphonate 5-triphosphate + Adenine (R10185, EC 2.7.8.37). Catalysed by alpha-D-ribose 1-methylphosphonate 5-triphosphate synthase subunit PhnL: C4375_12215; alpha-D-ribose 1-methylphosphonate 5-triphosphate synthase subunit PhnI: C4375_12230; alpha-D-ribose 1-methylphosphonate 5-triphosphate synthase subunit PhnH: phnH (C4375_12235); alpha-D-ribose 1-methylphosphonate 5-triphosphate synthase subunit PhnG: phnG (C4375_12240).
* alpha-D-Ribose 1-methylphosphonate 5-triphosphate <=> alpha-D-Ribose 1-methylphosphonate 5-phosphate. alpha-D-Ribose 1-methylphosphonate 5-triphosphate + H2O <=> alpha-D-Ribose 1-methylphosphonate 5-phosphate + Diphosphate (R10186, EC 3.6.1.63). Catalysed by alpha-D-ribose 1-methylphosphonate 5-triphosphate diphosphatase: C4375_06050, C4375_12210, C4375_12250.
* alpha-D-Ribose 1-methylphosphonate 5-phosphate <=> alpha-D-Ribose 1,2-cyclic phosphate 5-phosphate. alpha-D-Ribose 1-methylphosphonate 5-phosphate + S-Adenosyl-L-methionine + Reduced acceptor <=> alpha-D-Ribose 1,2-cyclic phosphate 5-phosphate + Methane + L-Methionine + 5'-Deoxyadenosine + Acceptor (R10204, EC 4.7.1.1). Catalysed by alpha-D-ribose 1-methylphosphonate 5-phosphate C-P lyase: C4375_12225.
* alpha-D-Ribose 1,2-cyclic phosphate 5-phosphate <=> D-Ribose 1,5-bisphosphate. alpha-D-Ribose 1,2-cyclic phosphate 5-phosphate + H2O <=> D-Ribose 1,5-bisphosphate (R10205, EC 3.1.4.55). Catalysed by phosphoribosyl 1,2-cyclic phosphate phosphodiesterase: C4375_17855.
* D-Ribose 1,5-bisphosphate <=> 5-Phospho-alpha-D-ribose 1-diphosphate. D-Ribose 1,5-bisphosphate + ATP <=> 5-Phospho-alpha-D-ribose 1-diphosphate + ADP (R06836, EC 2.7.4.23). Catalysed by ribose 1,5-bisphosphokinase: phnN (C4375_06045), phnN (C4375_12255).
* Pyruvate <=> Acetyl-CoA. Pyruvate + CoA + NAD+ <=> Acetyl-CoA + CO2 + NADH + H+ (R00209, EC 1.2.1.104). Catalysed by pyruvate dehydrogenase E1 component subunit alpha: pdhA (C4375_17700); pyruvate dehydrogenase E1 component subunit beta: C4375_17710; dihydrolipoyl dehydrogenase: C4375_12795, lpdA; pyruvate dehydrogenase E2 component (dihydrolipoyllysine-residue acetyltransferase): C4375_17715.
* Pyruvate <=> (R)-Lactate. (R)-Lactate + Acceptor <=> Pyruvate + Reduced acceptor (R00297, EC 1.1.99.6). Catalysed by D-lactate dehydrogenase: C4375_07070.
* Pyruvate <=> (R)-Lactate. (R)-Lactate + NAD+ <=> Pyruvate + NADH + H+ (R00704, EC 1.1.1.28). Catalysed by D-lactate dehydrogenase (quinone): C4375_14280.
* Pyruvate <=> L-Cysteine. L-Cysteine + H2O <=> Hydrogen sulfide + Pyruvate + Ammonia (R00782, EC 4.4.1.13). Catalysed by cysteine-S-conjugate beta-lyase: metC.
* L-Cystine <=> Thiocysteine. L-Cystine + H2O <=> Pyruvate + Ammonia + Thiocysteine (R02408, EC 4.4.1.13). Catalysed by cysteine-S-conjugate beta-lyase: metC.
* L-Cysteate <=> 3-Sulfopyruvate. L-Cysteate + 2-Oxoglutarate <=> 3-Sulfopyruvate + L-Glutamate (R02433, EC 2.6.1.1). Catalysed by aspartate aminotransferase: C4375_13750; aspartate aminotransferase: C4375_03325.
* D-Alanine <=> D-Alanyl-D-alanine. ATP + 2 D-Alanine <=> ADP + Orthophosphate + D-Alanyl-D-alanine (R01150, EC 6.3.2.4). Catalysed by D-alanine-D-alanine ligase: C4375_00180, C4375_14755.
* Pyruvate <=> Mercaptopyruvate. Mercaptopyruvate + Thioredoxin <=> Hydrogen sulfide + Pyruvate + Thioredoxin disulfide (R03105, EC 2.8.1.2). Catalysed by thiosulfate/3-mercaptopyruvate sulfurtransferase: C4375_05370, C4375_12970.
* 3-Sulfinylpyruvate <=> 3-Sulfino-L-alanine. 3-Sulfino-L-alanine + 2-Oxoglutarate <=> 3-Sulfinylpyruvate + L-Glutamate (R02619, EC 2.6.1.1). Catalysed by aspartate aminotransferase: C4375_13750; aspartate aminotransferase: C4375_03325.
* L-Cysteine + [Enzyme]-cysteine <=> [Enzyme]-S-sulfanylcysteine. [Enzyme]-cysteine + L-Cysteine <=> [Enzyme]-S-sulfanylcysteine + L-Alanine (R07460, EC 2.8.1.7). Catalysed by cysteine desulfurase: C4375_18365.
* Pyruvate <=> (R)-Lactate. (R)-Lactate + Quinone <=> Pyruvate + Hydroquinone (R11591, EC 1.1.5.12). Catalysed by D-lactate dehydrogenase (quinone): C4375_14280.
* Mercaptopyruvate <=> L-Cysteine. L-Cysteine + 2-Oxoglutarate <=> Mercaptopyruvate + Glutamate (R00896, EC 2.6.1.1). Catalysed by aspartate aminotransferase: C4375_13750; aspartate aminotransferase: C4375_03325.
* Phosphoenolpyruvate <=> Pyruvate. Nucleoside triphosphate + Pyruvate <=> NDP + Phosphoenolpyruvate (R02320, EC 2.7.1.40). Catalysed by pyruvate kinase: pyk.
* Oxaloacetate <=> L-Aspartate. L-Aspartate + H2O + Oxygen <=> Oxaloacetate + Ammonia + Hydrogen peroxide (R00357, EC 1.4.3.16). Catalysed by L-aspartate oxidase: C4375_09915.
* Glyoxylate <=> Glycolate. Glycolate + NAD+ <=> Glyoxylate + NADH + H+ (R00717, EC 1.1.1.26). Catalysed by glyoxylate reductase: C4375_06245.
* 2-Oxoglutarate <=> Succinyl-CoA. 2-Oxoglutarate + CoA + NAD+ <=> Succinyl-CoA + CO2 + NADH + H+ (R08549, EC 1.2.1.105). Catalysed by 2-oxoglutarate dehydrogenase E1 component: sucA; dihydrolipoyl dehydrogenase: C4375_12795, lpdA; 2-oxoglutarate dehydrogenase E2 component (dihydrolipoamide succinyltransferase): C4375_12775.
* D-Glutamate <=> D-Glutamine. D-Glutamine + H2O <=> D-Glutamate + Ammonia (R01579, EC 3.5.1.2). Catalysed by phosphoribosylformylglycinamidine synthase subunit PurQ / glutaminase: C4375_15605.
* 2-Hydroxy-6-oxoocta-2,4,7-trienoate <=> 3-Vinylcatechol. 3-Vinylcatechol + Oxygen <=> 2-Hydroxy-6-oxoocta-2,4,7-trienoate (R05404, EC 1.13.11.2). Catalysed by catechol 2,3-dioxygenase: C4375_05210.
* 2-Methylprop-2-enoyl-CoA <=> (S)-3-Hydroxyisobutyryl-CoA. 2-Methylprop-2-enoyl-CoA + H2O <=> (S)-3-Hydroxyisobutyryl-CoA (R04224, EC 4.2.1.17). Catalysed by 3-hydroxyacyl-CoA dehydrogenase / enoyl-CoA hydratase / 3-hydroxybutyryl-CoA epimerase: C4375_10145.
* (S)-Methylmalonate semialdehyde <=> Propanoyl-CoA. (S)-Methylmalonate semialdehyde + CoA + NAD+ <=> Propanoyl-CoA + CO2 + NADH + H+ (R00935, EC 1.2.1.27). Catalysed by malonate-semialdehyde dehydrogenase (acetylating) / methylmalonate-semialdehyde dehydrogenase: mmsA.
* (S)-Methylmalonate semialdehyde <=> Methylmalonate. (S)-Methylmalonate semialdehyde + NAD+ + H2O <=> Methylmalonate + NADH + H+ (R03869, EC 1.2.1.3). Catalysed by aldehyde dehydrogenase (NAD+): C4375_04530.
* (S)-Methylmalonate semialdehyde <=> L-3-Aminoisobutanoate. L-Alanine + (S)-Methylmalonate semialdehyde <=> Pyruvate + L-3-Aminoisobutanoate (R04187, EC 2.6.1.18). Catalysed by beta-alanine--pyruvate transaminase: C4375_06415.
* 3-Fumarylpyruvate <=> Fumarate + Pyruvate. 3-Fumarylpyruvate + H2O <=> Fumarate + Pyruvate (R01085, EC 3.7.1.20). Catalysed by fumarylpyruvate hydrolase: C4375_08595.
* L-Phenylalanine <=> 2-Phenylacetamide. L-Phenylalanine + Oxygen <=> 2-Phenylacetamide + CO2 (R00698, EC 1.11.1.21). Catalysed by catalase-peroxidase: katG (C4375_14575).
* Mandelonitrile <=> Prunasin. Prunasin + H2O <=> Mandelonitrile + D-Glucose (R02558, EC 3.2.1.21). Catalysed by beta-glucosidase: C4375_18445; beta-glucosidase: C4375_03310.
* Prunasin <=> Amygdalin. Prunasin + D-Glucose <=> Amygdalin + H2O (R02985, EC 3.2.1.21). Catalysed by beta-glucosidase: C4375_18445; beta-glucosidase: C4375_03310.
* Isoquercitrin <=> Rutin. Rutin + H2O <=> Isoquercitrin + beta-L-Rhamnose (R13063, EC 3.2.1.40). Catalysed by alpha-L-rhamnosidase: C4375_02420.
* Quercetin <=> Isoquercitrin. Isoquercitrin + H2O <=> Quercetin + beta-D-Glucose (R13065, EC 3.2.1.21). Catalysed by beta-glucosidase: C4375_18445; beta-glucosidase: C4375_03310.
* Ferulate <=> Feruloyl-CoA. Ferulate + CoA + ATP <=> Feruloyl-CoA + Products of ATP breakdown (R05744, EC 6.2.1.34). Catalysed by trans-feruloyl-CoA synthase: C4375_05490.
* 4-Coumaryl alcohol <=> p-Hydroxyphenyl lignin (R04007, EC 1.11.1.21). Catalysed by catalase-peroxidase: katG.
* Coniferyl alcohol <=> Guaiacyl lignin (R02596, EC 1.11.1.21). Catalysed by catalase-peroxidase: katG.
* Sinapyl alcohol <=> Syringyl lignin (R03919, EC 1.11.1.21). Catalysed by catalase-peroxidase: katG.
* Itaconate <=> Itaconyl-CoA. ATP + Itaconate + CoA <=> ADP + Orthophosphate + Itaconyl-CoA (R02404, EC 6.2.1.5). Catalysed by succinyl-CoA synthetase alpha subunit: C4375_12765; succinyl-CoA synthetase beta subunit: C4375_12755.
* Glycerone phosphate <=> Methylglyoxal. Glycerone phosphate <=> Methylglyoxal + Orthophosphate (R01016, EC 4.2.3.3). Catalysed by methylglyoxal synthase: C4375_08910.
* 2-Deoxy-5-keto-D-gluconic acid 6-phosphate <=> 2-Deoxy-5-keto-D-gluconic acid. 2-Deoxy-5-keto-D-gluconic acid + ATP <=> 2-Deoxy-5-keto-D-gluconic acid 6-phosphate + ADP (R05661, EC 2.7.1.92). Catalysed by 5-dehydro-2-deoxygluconokinase: iolC (C4375_19170).
* D-Ribulose 5-phosphate <=> D-Ribulose. ATP + D-Ribulose <=> ADP + D-Ribulose 5-phosphate (R01526, EC 2.7.1.47). Catalysed by D-ribulokinase: C4375_12925.
* GTP <=> GMP. GTP + H2O <=> GMP + Diphosphate (R00426, EC 3.6.1.9). Catalysed by nucleoside triphosphate diphosphatase: C4375_17850.
* GTP <=> Guanosine 3'-diphosphate 5'-triphosphate. ATP + GTP <=> AMP + Guanosine 3'-diphosphate 5'-triphosphate (R00429, EC 2.7.6.5). Catalysed by GTP diphosphokinase / guanosine-3',5'-bis(diphosphate) 3'-diphosphatase: C4375_19340.
* Guanosine 3'-diphosphate 5'-triphosphate <=> Guanosine 3',5'-bis(diphosphate). Guanosine 3'-diphosphate 5'-triphosphate + H2O <=> Guanosine 3',5'-bis(diphosphate) + Orthophosphate (R03409, EC 3.6.1.11, 3.6.1.40). Catalysed by exopolyphosphatase / guanosine-5'-triphosphate,3'-diphosphate pyrophosphatase: C4375_00150, C4375_17660.
* Guanosine 3',5'-bis(diphosphate) <=> GDP. Guanosine 3',5'-bis(diphosphate) + H2O <=> GDP + Diphosphate (R00336, EC 3.1.7.2). Catalysed by GTP diphosphokinase / guanosine-3',5'-bis(diphosphate) 3'-diphosphatase: C4375_19340.
* GDP <=> GTP. GTP + Pyruvate <=> GDP + Phosphoenolpyruvate (R00430, EC 2.7.1.40). Catalysed by pyruvate kinase: pyk.
* GTP <=> 3',5'-Cyclic GMP. GTP <=> 3',5'-Cyclic GMP + Diphosphate (R00434, EC 4.6.1.1). Catalysed by adenylate cyclase: C4375_19135.
* Guanine <=> GMP. GMP + Diphosphate <=> Guanine + 5-Phospho-alpha-D-ribose 1-diphosphate (R01229, EC 2.4.2.22, 2.4.2.8). Catalysed by hypoxanthine phosphoribosyltransferase: hpt (C4375_09950); xanthine phosphoribosyltransferase: C4375_15735.
* Xanthine <=> Xanthosine 5'-phosphate. Xanthosine 5'-phosphate + Diphosphate <=> Xanthine + 5-Phospho-alpha-D-ribose 1-diphosphate (R02142, EC 2.4.2.22, 2.4.2.8). Catalysed by hypoxanthine phosphoribosyltransferase: hpt; xanthine phosphoribosyltransferase: C4375_15735.
* Xanthosine 5'-phosphate <=> Xanthosine. Xanthosine 5'-phosphate + H2O <=> Xanthosine + Orthophosphate (R02719, EC 3.1.3.5). Catalysed by 5'/3'-nucleotidase: surE; 5'-nucleotidase / UDP-sugar diphosphatase: C4375_13020.
* Xanthosine <=> Xanthine. Xanthosine + Orthophosphate <=> Xanthine + alpha-D-Ribose 1-phosphate (R02297, EC 2.4.2.1). Catalysed by purine-nucleoside phosphorylase: C4375_04540; purine-nucleoside phosphorylase: deoD.
* dGTP <=> dGMP. dGTP + H2O <=> dGMP + Diphosphate (R01855, EC 3.6.1.-). Catalysed by XTP/dITP diphosphohydrolase: C4375_06900.
* dGTP <=> Deoxyguanosine. dGTP + H2O <=> Deoxyguanosine + Triphosphate (R01856, EC 3.1.5.1). Catalysed by dGTPase: C4375_18555.
* Deoxyguanosine <=> dGMP. dGMP + H2O <=> Deoxyguanosine + Orthophosphate (R01968, EC 3.1.3.5, 3.1.3.89). Catalysed by 5'/3'-nucleotidase: surE; 5'-nucleotidase: C4375_02520; 5'-nucleotidase / UDP-sugar diphosphatase: C4375_13020.
* Deoxyguanosine <=> Guanine. Deoxyguanosine + Orthophosphate <=> Guanine + 2-Deoxy-D-ribose 1-phosphate (R01969, EC 2.4.2.1). Catalysed by purine-nucleoside phosphorylase: C4375_04540; purine-nucleoside phosphorylase: deoD.
* Dihydrofolate <=> Folate. Dihydrofolate + NAD+ <=> Folate + NADH + H+ (R02235, EC 1.5.1.3). Catalysed by dihydrofolate reductase: C4375_14905.
* Folate <=> Tetrahydrofolate. Tetrahydrofolate + 2 NAD+ <=> Folate + 2 NADH + 2 H+ (R00937, EC 1.5.1.3). Catalysed by dihydrofolate reductase: C4375_14905.
* Tetrahydrofolate <=> 10-Formyltetrahydrofolate. 10-Formyltetrahydrofolate + H2O <=> Formate + Tetrahydrofolate (R00944, EC 3.5.1.10). Catalysed by formyltetrahydrofolate deformylase: purU (C4375_08615).
* Folinic acid <=> 5,10-Methenyltetrahydrofolate. ATP + Folinic acid + H+ <=> ADP + Orthophosphate + 5,10-Methenyltetrahydrofolate (R02301, EC 6.3.3.2). Catalysed by 5-formyltetrahydrofolate cyclo-ligase: C4375_11355.
* Tetrahydrofolate <=> 10-Formyltetrahydrofolate. L-Methionyl-tRNA + 10-Formyltetrahydrofolate <=> Tetrahydrofolate + N-Formylmethionyl-tRNA (R03940, EC 2.1.2.9). Catalysed by methionyl-tRNA formyltransferase: C4375_04375.
* Tetrahydrofolate <=> 5,10-Methenyltetrahydrofolate. 5'-Phosphoribosylglycinamide + 5,10-Methenyltetrahydrofolate + H2O <=> 5'-Phosphoribosyl-N-formylglycinamide + Tetrahydrofolate (R04326, EC 2.1.2.2). Catalysed by phosphoribosylglycinamide formyltransferase 1: C4375_17635.
* Folate <=> Tetrahydrofolate. Tetrahydrofolate + 2 NADP+ <=> Folate + 2 NADPH + 2 H+ (R00940, EC 1.5.1.3). Catalysed by dihydrofolate reductase: C4375_14905.
* Dihydrofolate <=> Folate. Dihydrofolate + NADP+ <=> Folate + NADPH + H+ (R02236, EC 1.5.1.3). Catalysed by dihydrofolate reductase: C4375_14905.
* L-Methionine <=> Methanethiol. O-Acetyl-L-homoserine + Methanethiol <=> L-Methionine + Acetate (R00651, EC 2.5.1.49). Catalysed by O-acetylhomoserine (thiol)-lyase: C4375_07520.
* Thiosulfate <=> Sulfite. Thiosulfate + Cyanide ion <=> Sulfite + Thiocyanate (R01931, EC 2.8.1.1). Catalysed by thiosulfate/3-mercaptopyruvate sulfurtransferase: C4375_05370, C4375_12970.
* AMP <=> Adenine. AMP + H2O <=> Adenine + D-Ribose 5-phosphate (R00182, EC 3.2.2.4). Catalysed by AMP nucleosidase: C4375_17930.
* Adenosine <=> Adenine. Adenosine + Orthophosphate <=> Adenine + alpha-D-Ribose 1-phosphate (R01561, EC 2.4.2.1). Catalysed by purine-nucleoside phosphorylase: C4375_04540; purine-nucleoside phosphorylase: deoD; purine-nucleoside/S-methyl-5'-thioadenosine phosphorylase / adenosine deaminase: pgeF.
* AMP <=> Adenine. AMP + Diphosphate <=> Adenine + 5-Phospho-alpha-D-ribose 1-diphosphate (R00190, EC 2.4.2.7). Catalysed by adenine phosphoribosyltransferase: C4375_13350.
* ATP <=> AMP. ATP + H2O <=> AMP + Diphosphate (R00087, EC 3.6.1.9). Catalysed by nucleoside triphosphate diphosphatase: C4375_17850.
* ATP <=> 3',5'-Cyclic AMP. ATP <=> 3',5'-Cyclic AMP + Diphosphate (R00089, EC 4.6.1.1). Catalysed by adenylate cyclase: C4375_19135.
* dATP <=> dADP. dATP + Pyruvate <=> dADP + Phosphoenolpyruvate (R01138, EC 2.7.1.40). Catalysed by pyruvate kinase: pyk.
* dADP <=> dAMP. ATP + dAMP <=> ADP + dADP (R01547, EC 2.7.4.3). Catalysed by adenylate kinase: C4375_16805.

Name of this pathway: Metabolic pathways - Devosia sp. I507
KEGG pathway dei01100
